Tyrosine, Tryptophan, and Phenylalanine Metabolism in an organism or community that the file does not name
Subsystem of TparvaMuguga (maureencarey/paradigm), a genome-scale metabolic model of an organism or community that the file does not name. It holds 5 reactions and 3 genes.
The model file names no subsystems; reactions are grouped by the subsystem or pathway that their identifiers have in BiGG, VMH, KEGG or MetaCyc, so a group may be only a fragment of its pathway.

1. N formyltyrosine oxidase (NFTYROX)
   2 N Formyl L tyrosine + H+ + NADPH => N N bisformyl dityrosine + NADP+  (cytoplasm)
   Genes: TP03_0092-t26_1-p1

2. Indole-3-glycerol-phosphate synthase (IGPS), EC 4.1.1.48
   1-(2-Carboxyphenylamino)-1-deoxy-D-ribulose 5-phosphate + H+ => C'-(3-Indolyl)-glycerol 3-phosphate + CO2 + H2O  (cytoplasm)
   Genes: TP02_0269

3. Tyrosine transaminase (TYRTA), EC 2.6.1.9, 2.6.1.57, 2.6.1.5, 2.6.1.1
   2-Oxoglutarate + L-Tyrosine => 3-(4-Hydroxyphenyl)pyruvate + L-Glutamate  (cytoplasm)
   Genes: TP02_0046-t26_1-p1

4. Tyrosine transaminase  irreversible (TYRTAi), EC 2.6.1.9, 2.6.1.57, 2.6.1.5, 2.6.1.1
   3-(4-Hydroxyphenyl)pyruvate + L-Glutamate => 2-Oxoglutarate + L-Tyrosine  (cytoplasm)
   Genes: TP02_0046-t26_1-p1

5. Phenylalanine transaminase (PHETA1), EC 2.6.1.9, 2.6.1.57, 2.6.1.5, 2.6.1.1
   2-Oxoglutarate + L-Phenylalanine => L-Glutamate + Phenylpyruvate  (cytoplasm)
   Genes: TP02_0046-t26_1-p1